Biosynthesis of nucleotide sugars - Actinoalloteichus caeruleus
KEGG pathway acau01250
Organism: Actinoalloteichus caeruleus (Prokaryotes > Bacteria > Actinomycetota > Actinoalloteichus)
Projected from a reference pathway through KEGG orthologs, so not all of it need apply to this organism.
Only part of this genome's gene assignments is listed here.
Class: Pathway map

UDP-MurNAc biosynthesis, Fru-6P => UDP-MurNAc (module M00995, complete in this genome)
1. D-Fructose 6-phosphate => D-Glucosamine 6-phosphate. Reaction R00768.
2. D-Glucosamine 6-phosphate => alpha-D-Glucosamine 1-phosphate. Reaction R02060.
3. alpha-D-Glucosamine 1-phosphate => N-Acetyl-alpha-D-glucosamine 1-phosphate. Acetyl-CoA + alpha-D-Glucosamine 1-phosphate <=> CoA + N-Acetyl-alpha-D-glucosamine 1-phosphate (R05332, EC 2.3.1.157). Catalysed by bifunctional UDP-N-acetylglucosamine pyrophosphorylase / glucosamine-1-phosphate N-acetyltransferase: glmU (ACOJVX_02835).
4. N-Acetyl-alpha-D-glucosamine 1-phosphate => UDP-N-acetyl-alpha-D-glucosamine. UTP + N-Acetyl-alpha-D-glucosamine 1-phosphate <=> Diphosphate + UDP-N-acetyl-alpha-D-glucosamine (R00416, EC 2.7.7.23). Catalysed by bifunctional UDP-N-acetylglucosamine pyrophosphorylase / glucosamine-1-phosphate N-acetyltransferase: glmU.
5. UDP-N-acetyl-alpha-D-glucosamine => UDP-N-acetyl-3-(1-carboxyvinyl)-D-glucosamine. Phosphoenolpyruvate + UDP-N-acetyl-alpha-D-glucosamine <=> UDP-N-acetyl-3-(1-carboxyvinyl)-D-glucosamine + Orthophosphate (R00660, EC 2.5.1.7). Catalysed by UDP-N-acetylglucosamine 1-carboxyvinyltransferase: murA (ACOJVX_20310).
6. UDP-N-acetyl-3-(1-carboxyvinyl)-D-glucosamine => UDP-N-acetylmuramate. Reaction R03191 or R03192.

dTDP-L-Rha biosynthesis, Glc-1P => dTDP-L-Rha (module M00793, complete in this genome)
1. D-Glucose 1-phosphate => dTDP-glucose. Reaction R02328.
2. dTDP-glucose => dTDP-4-oxo-6-deoxy-D-glucose. dTDP-glucose <=> dTDP-4-oxo-6-deoxy-D-glucose + H2O (R06513, EC 4.2.1.46). Catalysed by dTDP-glucose 4,6-dehydratase: rfbB (ACOJVX_22075).
3. dTDP-4-oxo-6-deoxy-D-glucose => dTDP-4-dehydro-beta-L-rhamnose. Reaction R06514.
4. dTDP-4-dehydro-beta-L-rhamnose => dTDP-L-rhamnose. dTDP-L-rhamnose + NADP+ <=> dTDP-4-dehydro-beta-L-rhamnose + NADPH + H+ (R02777, EC 1.1.1.133). Catalysed by dTDP-4-dehydrorhamnose reductase: rfbD (ACOJVX_22070).

UDP-Glc biosynthesis, Glc => UDP-Glc (module M00549, partly present)
1. alpha-D-Glucose => alpha-D-Glucose 6-phosphate. ATP + alpha-D-Glucose <=> ADP + alpha-D-Glucose 6-phosphate (R01786, EC 2.7.1.2). Catalysed by glucokinase: ACOJVX_05600. Alternatively: Polyphosphate + alpha-D-Glucose <=> Polyphosphate + alpha-D-Glucose 6-phosphate (R02189, EC 2.7.1.63). Catalysed by polyphosphate glucokinase: ppgK (ACOJVX_06225).
2. alpha-D-Glucose 6-phosphate => D-Glucose 1-phosphate. Reaction R00959.
3. D-Glucose 1-phosphate => UDP-glucose. UTP + D-Glucose 1-phosphate <=> Diphosphate + UDP-glucose (R00289, EC 2.7.7.9). Catalysed by UTP--glucose-1-phosphate uridylyltransferase: ACOJVX_02530.

Further reactions
* alpha-D-Galactose => alpha-D-Galactose 1-phosphate. ATP + alpha-D-Galactose <=> ADP + alpha-D-Galactose 1-phosphate (R01092, EC 2.7.1.6). Catalysed by galactokinase: galK (ACOJVX_06080).
* UDP-glucose <=> UDP-alpha-D-galactose (R00291, EC 5.1.3.2). Catalysed by UDP-glucose 4-epimerase: ACOJVX_00815.
* D-Fructose => D-Fructose 6-phosphate. ATP + D-Fructose <=> ADP + D-Fructose 6-phosphate (R00760, EC 2.7.1.4). Catalysed by fructokinase: ACOJVX_02325.

Modules complete in this genome
* UDP-Gal biosynthesis, Gal => UDP-Gal (M00554)
* dTDP-L-Rha biosynthesis, Glc-1P => dTDP-L-Rha (M00793)
* UDP-GlcNAc biosynthesis, prokaryotes, Fru-6P => UDP-GlcNAc (M00909)
* UDP-MurNAc biosynthesis, Fru-6P => UDP-MurNAc (M00995)
* UDP-Galf biosynthesis, UDP-Glc => UDP-Galf (M01004)
